One subsystem of HeriocheirGB1 (maureencarey/paradigm), a genome-scale metabolic model of an organism or community that the file does not name: 20 reactions and 12 genes.
The model file names no subsystems; reactions are grouped by the subsystem or pathway that their identifiers have in BiGG, VMH, KEGG or MetaCyc, so a group may be only a fragment of its pathway.

- ATP + L-Glutamate + TRNA (Glu) => AMP + L-Glutamyl-tRNA(Glu) + Diphosphate in the cytosol. Glutamyl-tRNA synthetase (EC 6.1.1.24, 6.1.1.17), encoded by HERIO_2691-t39_1-p1. KEGG R05578; MetaNetX MNXR100295.
- ATP + H+ + MoaD Protein with carboxylate => MoaD Protein with bound AMP + Diphosphate in the cytosol. Molybdopterin synthase sulfurylase, encoded by HERIO_2416-t39_1-p1 or HERIO_721-t39_1-p1. MetaNetX MNXR101736.
- IscS with bound sulfur + MoaD Protein with bound AMP + Nicotinamide adenine dinucleotide - reduced => AMP + IscS sulfur acceptor protein + MoaD Protein with thiocarboxylate + Nicotinamide adenine dinucleotide in the cytosol. MoaD sulfuration (nadh, assumed), encoded by HERIO_1300-t39_1-p1. MetaNetX MNXR101682.
- L-Cysteine + IscS sulfur acceptor protein => L-Alanine + IscS with bound sulfur in the cytosol. ISC Cysteine desulfuration, encoded by HERIO_1300-t39_1-p1. MetaNetX MNXR100790.
- L-Alanine + H+ + Pimeloyl-CoA => 8-Amino-7-oxononanoate + CO2 + Coenzyme A in the cytosol. 8-amino-7-oxononanoate synthase (EC 2.3.1.47), encoded by HERIO_2362-t39_1-p1 or HERIO_760-t39_1-p1. Rhea 20712, 20713; KEGG R03210; MetaNetX MNXR95854.
- Flavin adenine dinucleotide reduced + 2 Fe2+ + 2 IscS with bound sulfur + IscU scaffold protein => Flavin adenine dinucleotide oxidized + 6 H+ + 2 IscS sulfur acceptor protein + IscU with bound [2Fe-2S] cluster in the cytosol. ISC [2Fe-2S] Synthesis, encoded by (HERIO_1300-t39_1-p1 and HERIO_730-t39_1-p1) or HERIO_1300-t39_1-p1 or HERIO_730-t39_1-p1. MetaNetX MNXR100767.
- Flavin adenine dinucleotide reduced + 2 Fe2+ + 2 IscS with bound sulfur + IscU with bound [2Fe-2S] cluster => Flavin adenine dinucleotide oxidized + 6 H+ + 2 IscS sulfur acceptor protein + IscU with two bound [2Fe-2S] clusters in the cytosol. ISC [2Fe-2S] Synthesis II, encoded by (HERIO_1300-t39_1-p1 and HERIO_730-t39_1-p1) or HERIO_1300-t39_1-p1 or HERIO_730-t39_1-p1. MetaNetX MNXR100768.
- Flavin adenine dinucleotide reduced + 2 H+ + IscU with two bound [2Fe-2S] clusters => Flavin adenine dinucleotide oxidized + IscU with bound [4Fe-4S] cluster in the cytosol. ISC [4Fe-4S] Reduction, encoded by HERIO_730-t39_1-p1. MetaNetX MNXR100770.
- 4 H+ + IscU with bound [4Fe-4S] cluster => [4Fe-4S] iron-sulfur cluster + IscU scaffold protein in the cytosol. ISC [4Fe-4S] Transfer, encoded by HERIO_730-t39_1-p1. MetaNetX MNXR100771.
- [2Fe-1S] desulfurated iron-sulfur cluster + IscS with bound sulfur + IscU scaffold protein => 4 H+ + IscS sulfur acceptor protein + IscU with bound [2Fe-2S] cluster in the cytosol. ISC [2Fe-2S] regeneration, encoded by (HERIO_1300-t39_1-p1 and HERIO_730-t39_1-p1) or HERIO_1300-t39_1-p1 or HERIO_730-t39_1-p1. MetaNetX MNXR100766.
- 4 H+ + IscU with bound [2Fe-2S] cluster => [2Fe-2S] iron-sulfur cluster + IscU scaffold protein in the cytosol. ISC [2Fe-2S] Transfer, encoded by HERIO_730-t39_1-p1. MetaNetX MNXR100769.
- ATP + Dehydroglycine + 1-deoxy-D-xylulose 5-phosphate + H+ + IscS with bound sulfur + Nicotinamide adenine dinucleotide phosphate - reduced => 4-Methyl-5-(2-phosphoethyl)-thiazole + AMP + CO2 + 2 H2O + IscS sulfur acceptor protein + Nicotinamide adenine dinucleotide phosphate + Diphosphate in the cytosol. Thiazole phosphate synthesis, encoded by HERIO_1113-t39_1-p1 or HERIO_1300-t39_1-p1. MetaNetX MNXR104861.
- ATP + L-Cysteine + 1-deoxy-D-xylulose 5-phosphate + L-Tyrosine => 4-Hydroxy-benzyl alcohol + 4-Methyl-5-(2-phosphoethyl)-thiazole + L-Alanine + AMP + CO2 + H2O + H+ + Diphosphate in the cytosol. Thiazole phosphate synthesis, encoded by (HERIO_1113-t39_1-p1 and HERIO_1300-t39_1-p1) or HERIO_1300-t39_1-p1 or HERIO_2416-t39_1-p1. MetaNetX MNXR104858.
- H+ + Nicotinamide adenine dinucleotide phosphate - reduced + 3-Oxo-glutaryl-[acyl-carrier protein] methyl ester => 3-Hydroxyglutaryl-[acyl-carrier protein] methyl ester + Nicotinamide adenine dinucleotide phosphate in the cytosol. 3-Oxo-glutaryl-[ACP] methyl ester reductase, encoded by HERIO_33-t39_1-p1. MetaNetX MNXR102160.
- H+ + Nicotinamide adenine dinucleotide phosphate - reduced + 3-Oxo-pimeloyl-[acyl-carrier protein] methyl ester => 3-Hydroxypimeloyl-[acyl-carrier protein] methyl ester + Nicotinamide adenine dinucleotide phosphate in the cytosol. 3-Oxo-pimeloyl-[ACP] methyl ester reductase, encoded by HERIO_33-t39_1-p1. MetaNetX MNXR102207.
- 7,8-Dihydrofolate + H+ + Nicotinamide adenine dinucleotide phosphate - reduced => Nicotinamide adenine dinucleotide phosphate + 5,6,7,8-Tetrahydrofolate in the cytosol. Dihydrofolate reductase (EC 1.5.1.3), encoded by HERIO_2432-t39_1-p1. Rhea 15010, 15012; KEGG R00939; MetaNetX MNXR97401.
- Geranyl diphosphate + Isopentenyl diphosphate => Farnesyl diphosphate + Diphosphate in the cytosol. Geranyltranstransferase (EC 2.5.1.10), encoded by HERIO_1115-t39_1-p1. Rhea 19361, 19362; KEGG R02003; MetaNetX MNXR99634.
- Farnesyl diphosphate + 8 Isopentenyl diphosphate => 8 Diphosphate + Undecaprenyl diphosphate in the cytosol. Undecaprenyl diphosphate synthase (EC 2.5.1.31), encoded by HERIO_1115-t39_1-p1. MetaNetX MNXR105043.
- 2-Amino-4-hydroxy-6-(erythro-1,2,3-trihydroxypropyl)dihydropteridine triphosphate + H2O => Dihydroneopterin monophosphate + H+ + Diphosphate in the cytosol. Dihydroneopterin triphosphate pyrophosphatase (EC 3.6.1.67), encoded by HERIO_1438-t39_1-p1. Rhea 25302, 25304; KEGG R04638; MetaNetX MNXR97680.
- Dihydroneopterin monophosphate + H2O => Dihydroneopterin + Phosphate in the cytosol. Dihydroneopterin monophosphate dephosphorylase (EC 3.6.1.-), encoded by HERIO_1438-t39_1-p1. KEGG R04621; MetaNetX MNXR97679.

Subsystem: Cofactor and Prosthetic Group Biosynthesis